gmx (ericamanga/SoybeanSeedModel): Reactions with no subsystem (part 1 of 16)
Organism: an organism or community that the file does not name
2668 reactions and 6126 genes.

1. +-BORNEOL-DEHYDROGENASE-RXN (_BORNEOL_DEHYDROGENASE_RXN_c)
   NAD + (+)-borneol => H+ + NADH + (+)-camphor  (cytosol)
   Genes: GLYMA.12G092600 or GLYMA.12G092900 or GLYMA.11G180800 or GLYMA.03G113200 or GLYMA.15G211300 or GLYMA.12G092800

2. +-NEOMENTHOL-DEHYDROGENASE-RXN (_NEOMENTHOL_DEHYDROGENASE_RXN_c)
   (+)-neomenthol + NADP+ => H+ + NADPH + (-)-menthone  (cytosol)
   Genes: GLYMA.18G236500 or GLYMA.04G202700 or GLYMA.02G138300 or GLYMA.07G074600 or GLYMA.09G262500 or GLYMA.07G073900 or GLYMA.05G199500 or GLYMA.07G073800 or GLYMA.06G162800 or GLYMA.09G262600 or GLYMA.03G014300 or GLYMA.07G074100 or GLYMA.09G262800 or GLYMA.19G070300 or GLYMA.18G229700 or GLYMA.18G229400 or GLYMA.03G014500 or GLYMA.07G206900 or GLYMA.08G007000 or GLYMA.03G014400 or GLYMA.07G074400

3. RXN-5163 (RXN_5163_c)
   NADP+ + (-)-menthone => H+ + NADPH + (+)-pulegone  (cytosol)
   Genes: GLYMA.08G235500 or GLYMA.20G101300 or GLYMA.07G211500

4. --MENTHOL-DEHYDROGENASE-RXN (__MENTHOL_DEHYDROGENASE_RXN_c)
   NADP+ + (-)-menthol => H+ + NADPH + (-)-menthone  (cytosol)
   Genes: GLYMA.07G074400 or GLYMA.07G073800 or GLYMA.03G014300 or GLYMA.09G262600 or GLYMA.18G229400 or GLYMA.07G073900 or GLYMA.09G262500 or GLYMA.18G229700 or GLYMA.03G014400 or GLYMA.07G206900 or GLYMA.07G074600 or GLYMA.02G138300 or GLYMA.07G074100 or GLYMA.19G070300 or GLYMA.03G014500 or GLYMA.09G262800 or GLYMA.18G236500

5. 1.1.1.210-RXN (1_1_1_210_RXN_c)
   NADP+ + 5-alpha;-androstan-3beta;,17beta;-diol => H+ + NADPH + 5-alpha;-dihydrotestosterone  (cytosol)
   Genes: GLYMA.03G066800 or GLYMA.09G229500 or GLYMA.12G006800 or GLYMA.03G066600 or GLYMA.01G102500 or GLYMA.01G102900 or GLYMA.03G070100 or GLYMA.01G102600 or GLYMA.18G187600 or GLYMA.07G137200 or GLYMA.03G066700 or GLYMA.18G187900

6. 1.1.1.248-RXN (1_1_1_248_RXN_c)
   NADP+ + salutaridinol => H+ + NADPH + salutaridine  (cytosol)
   Genes: GLYMA.13G006000

7. 1.1.1.268-RXN (1_1_1_268_RXN_c)
   NAD + 2-(R)-hydroxypropyl-CoM => H+ + NADH + 2-oxopropyl-CoM  (cytosol)
   Genes: GLYMA.12G092800

8. 1.1.1.51-RXN (1_1_1_51_RXN_NAD_c)
   NAD + testosterone => H+ + NADH + androst-4-ene-3,17-dione  (cytosol)
   Genes: GLYMA.03G222600 or GLYMA.19G219800 or GLYMA.03G222700

9. 1.1.3.37-RXN (1_1_3_37_RXN_c)
   oxygen + D-arabinono-1,4-lactone => hydrogen peroxide + dehydro-D-arabinono-1,4-lactone  (cytosol)
   Genes: GLYMA.19G259400 or GLYMA.16G020100 or GLYMA.17G195100 or GLYMA.16G020000 or GLYMA.07G050900 or GLYMA.19G259300 or GLYMA.16G019900 or GLYMA.03G260600

10. 1.14.13.117-RXN (1_14_13_117_RXN_c)
   2 H+ + 2 NADPH + 2 oxygen + L-Isoleucine => 2 NADP+ + CO2 + (E)-2-methylbutanal oxime + 3 H2O  (cytosol)
   Genes: GLYMA.20G065100 or GLYMA.18G052200 or GLYMA.13G051600 or GLYMA.11G197400 or GLYMA.11G197800 or GLYMA.20G065000 or GLYMA.11G197300

11. 1.14.13.118-RXN (1_14_13_118_RXN_c)
   2 H+ + 2 NADPH + 2 oxygen + L-Valine => 2 NADP+ + CO2 + 3 H2O + (E)-2-methylpropanal-oxime  (cytosol)
   Genes: GLYMA.20G065100 or GLYMA.18G052200 or GLYMA.13G051600 or GLYMA.11G197400 or GLYMA.11G197800 or GLYMA.20G065000 or GLYMA.11G197300

12. 2-methylpropanal-oxime cis-trans isomerase (RXN_5066_c)
   (E)-2-methylpropanal-oxime <=> (Z)-2-methylpropanal-oxime  (cytosol)
   Genes: GLYMA.20G065100 or GLYMA.18G052200 or GLYMA.13G051600 or GLYMA.11G197400 or GLYMA.11G197800 or GLYMA.20G065000 or GLYMA.11G197300

13. RXN-5081 (RXN_5081_c)
   (Z)-2-methylpropanal-oxime => H2O + 2-methylpropionitrile  (cytosol)

14. RXN-5082 (RXN_5082_c)
   H+ + NADPH + oxygen + 2-methylpropionitrile => NADP+ + H2O + acetone cyanohydrin  (cytosol)

15. LINAMARIN-SYNTHASE-RXN (LINAMARIN_SYNTHASE_RXN_c)
   UDP-alpha;-D-glucose + acetone cyanohydrin => H+ + UDP + linamarin  (cytosol)

16. methylsterol monooxygenase (1_14_13_72_RXN_NADP_c)
   H+ + NADPH + oxygen + 4,4-dimethyl-5alpha;-cholest-7-en-3beta;-ol => NADP+ + H2O + 4beta;-hydroxymethyl-4alpha;-methyl-5alpha;-cholest-7-en-3beta;-ol  (cytosol)
   Genes: GLYMA.02G030900 or GLYMA.01G035200 or GLYMA.01G035100 or GLYMA.09G269200 or GLYMA.05G053300 or GLYMA.05G069500 or GLYMA.17G135800

17. methylsterol monooxygenase (RXN_6271_NADP_c)
   H+ + NADPH + oxygen + 4beta;-hydroxymethyl-4alpha;-methyl-5alpha;-cholest-7-en-3beta;-ol => NADP+ + 2 H2O + 3beta;-hydroxy-4beta;-methyl-5alpha;-cholest-7-ene-4alpha;-carbaldehyde  (cytosol)
   Genes: GLYMA.02G030900 or GLYMA.01G035200 or GLYMA.01G035100 or GLYMA.09G269200 or GLYMA.05G053300 or GLYMA.05G069500 or GLYMA.17G135800

18. methylsterol monooxygenase (RXN_6269_NADP_c)
   NADPH + oxygen + 3beta;-hydroxy-4beta;-methyl-5alpha;-cholest-7-ene-4alpha;-carbaldehyde => NADP+ + 3beta-hydroxy-4beta-methyl-5alpha-cholest-7-ene-4alpha-carboxylate + H2O  (cytosol)
   Genes: GLYMA.02G030900 or GLYMA.01G035200 or GLYMA.01G035100 or GLYMA.09G269200 or GLYMA.05G053300 or GLYMA.05G069500 or GLYMA.17G135800

19. 1.1.1.170-RXN (1_1_1_170_RXN_NADP_c)
   NADP+ + 3beta-hydroxy-4beta-methyl-5alpha-cholest-7-ene-4alpha-carboxylate => NADPH + 4-ALPHA-METHYL-5-ALPHA-CHOLEST-7-EN-3-ON_c + CO2  (cytosol)
   Genes: GLYMA.07G107800 or GLYMA.06G058200 or GLYMA.03G002500 or GLYMA.07G143400 or GLYMA.12G159100 or GLYMA.14G223900 or GLYMA.17G262100

20. 1.1.1.170-RXN (1_1_1_170_RXN_NAD_c)
   NAD + 3beta-hydroxy-4beta-methyl-5alpha-cholest-7-ene-4alpha-carboxylate => NADH + 4-ALPHA-METHYL-5-ALPHA-CHOLEST-7-EN-3-ON_c + CO2  (cytosol)
   Genes: GLYMA.07G107800 or GLYMA.06G058200 or GLYMA.03G002500 or GLYMA.07G143400 or GLYMA.12G159100 or GLYMA.14G223900 or GLYMA.17G262100

21. methylsterol monooxygenase (RXN_6269_NAD_c)
   NADH + oxygen + 3beta;-hydroxy-4beta;-methyl-5alpha;-cholest-7-ene-4alpha;-carbaldehyde => NAD + 3beta-hydroxy-4beta-methyl-5alpha-cholest-7-ene-4alpha-carboxylate + H2O  (cytosol)
   Genes: GLYMA.02G030900 or GLYMA.01G035200 or GLYMA.01G035100 or GLYMA.09G269200 or GLYMA.05G053300 or GLYMA.05G069500 or GLYMA.17G135800

22. methylsterol monooxygenase (RXN_6271_NAD_c)
   H+ + NADH + oxygen + 4beta;-hydroxymethyl-4alpha;-methyl-5alpha;-cholest-7-en-3beta;-ol => NAD + 2 H2O + 3beta;-hydroxy-4beta;-methyl-5alpha;-cholest-7-ene-4alpha;-carbaldehyde  (cytosol)
   Genes: GLYMA.02G030900 or GLYMA.01G035200 or GLYMA.01G035100 or GLYMA.09G269200 or GLYMA.05G053300 or GLYMA.05G069500 or GLYMA.17G135800

23. methylsterol monooxygenase (1_14_13_72_RXN_NAD_c)
   H+ + NADH + oxygen + 4,4-dimethyl-5alpha;-cholest-7-en-3beta;-ol => NAD + H2O + 4beta;-hydroxymethyl-4alpha;-methyl-5alpha;-cholest-7-en-3beta;-ol  (cytosol)
   Genes: GLYMA.02G030900 or GLYMA.01G035200 or GLYMA.01G035100 or GLYMA.09G269200 or GLYMA.05G053300 or GLYMA.05G069500 or GLYMA.17G135800

24. 1.14.13.73-RXN (1_14_13_73_RXN_c)
   H+ + NADPH + oxygen + tabersonine => NADP+ + H2O + 16-hydroxytabersonine  (cytosol)
   Genes: GLYMA.14G015000 or GLYMA.05G152600

25. 1.14.13.77-RXN (1_14_13_77_RXN_c)
   H+ + NADPH + oxygen + taxa-4(20),11-dien-5alpha;-ol => NADP+ + H2O + taxa-4(20),11-dien-5alpha;,13alpha;-diol  (cytosol)
   Genes: GLYMA.14G027600 or GLYMA.09G144300

26. 1.14.13.8-RXN (1_14_13_8_RXN_c)
   H+ + NADPH + oxygen + N,N-dimethylaniline => NADP+ + H2O + N,N-dimethylaniline-N-oxide  (cytosol)
   Genes: GLYMA.09G093800 or GLYMA.17G046600 or GLYMA.13G113100 or GLYMA.15G181900 or GLYMA.15G201100 or GLYMA.15G200600 or GLYMA.09G094000 or GLYMA.05G023600 or GLYMA.06G198100 or GLYMA.15G200700

27. 1.14.21.6-RXN (1_14_21_6_RXN_NADP_c)
   H+ + NADPH + oxygen + lathosterol => NADP+ + 2 H2O + 7-dehydrocholesterol  (cytosol)
   Genes: GLYMA.19G050500 or GLYMA.13G044800

28. 1.14.21.6-RXN (1_14_21_6_RXN_NAD_c)
   H+ + NADH + oxygen + lathosterol => NAD + 2 H2O + 7-dehydrocholesterol  (cytosol)
   Genes: GLYMA.19G050500 or GLYMA.13G044800

29. 1.2.1.2-RXN (1_2_1_2_RXN_m)
   NAD+ + Formate => NADH + CO2  (mitochondrion)
   Genes: GLYMA.13G168700 or GLYMA.19G009000 or GLYMA.19G009100

30. 1.2.1.2-RXN (1_2_1_2_RXN_p)
   Formate + NAD+ => NADH + CARBON-DIOXIDE_p  (plastid)
   Genes: GLYMA.13G168700 or GLYMA.19G009000 or GLYMA.19G009100

31. AIRCARBOXY-RXN (AIRCARBOXY_RXN_p)
   CARBON-DIOXIDE_p + 5-amino-1-(5-phospho-beta;-D-ribosyl)imidazole => 2 H+ + 5-amino-1-(5-phospho-D-ribosyl)imidazole-4-carboxylate  (plastid)
   Genes: GLYMA.10G163700 or GLYMA.20G226300

32. SAICARSYN-RXN (SAICARSYN_RXN_p)
   ATP + L-ASPARTATE_p + 5-amino-1-(5-phospho-D-ribosyl)imidazole-4-carboxylate => H+ + phosphate + ADP + 5'-phosphoribosyl-4-(N-succinocarboxamide)-5-aminoimidazole  (plastid)
   Genes: GLYMA.14G178900 or GLYMA.02G211300

33. AICARSYN-RXN (AICARSYN_RXN_p)
   5'-phosphoribosyl-4-(N-succinocarboxamide)-5-aminoimidazole => Fumarate + 5-amino-1-(5-phospho-D-ribosyl)imidazole-4-carboxamide  (plastid)
   Genes: GLYMA.10G247800 or GLYMA.14G062500 or GLYMA.02G254000

34. AICARTRANSFORM-RXN (AICARTRANSFORM_RXN_p)
   10-FORMYL-THF_p + 5-amino-1-(5-phospho-D-ribosyl)imidazole-4-carboxamide => Tetrahydrofolate + 5-formamido-1-(5-phospho-D-ribosyl)-imidazole-4-carboxamide  (plastid)
   Genes: GLYMA.04G133100 or GLYMA.11G158400

35. IMPCYCLOHYDROLASE-RXN (IMPCYCLOHYDROLASE_RXN_p)
   5-formamido-1-(5-phospho-D-ribosyl)-imidazole-4-carboxamide => H2O + IMP  (plastid)
   Genes: GLYMA.04G133100 or GLYMA.11G158400

36. ADENYLOSUCCINATE-SYNTHASE-RXN (ADENYLOSUCCINATE_SYNTHASE_RXN_p)
   IMP + GTP + L-ASPARTATE_p => 2 H+ + phosphate + GDP + adenylo-succinate  (plastid)
   Genes: GLYMA.03G139200 or GLYMA.19G142400 or GLYMA.18G123900

37. AMPSYN-RXN (AMPSYN_RXN_p)
   adenylo-succinate => AMP + Fumarate  (plastid)
   Genes: GLYMA.10G247800 or GLYMA.14G062500 or GLYMA.02G254000

38. GLYOHMETRANS_RXN_p
   Tetrahydrofolate + L-Serine <=> H2O + Glycine + METHYLENE-THF_p  (plastid)
   Genes: GLYMA.03G112900 or GLYMA.13G084900 or GLYMA.13G077700 or GLYMA.16G108100 or GLYMA.06G107800 or GLYMA.15G090000 or GLYMA.09G202000 or GLYMA.08G274400 or GLYMA.12G170300 or GLYMA.08G108900 or GLYMA.05G152100 or GLYMA.12G159200 or GLYMA.02G217100 or GLYMA.13G222300 or GLYMA.04G254300 or GLYMA.18G150000 or GLYMA.08G187800 or GLYMA.15G089900 or GLYMA.14G184500

39. GLUTATHIONE-SYN-RXN (GLUTATHIONE_SYN_RXN_p)
   ATP + Glycine + L-GAMMA-GLUTAMYLCYSTEINE_p => H+ + phosphate + glutathione + ADP  (plastid)
   Genes: GLYMA.19G237900 or GLYMA.19G237800 or GLYMA.19G237700 or GLYMA.03G240600

40. 5prime;-adenylylsulfate reductase (also used for EC 1.8.99.2) (1_8_4_9_RXN_p)
   adenosine 5'-phosphosulfate + 2 glutathione => 2 H+ + sulfite + AMP + glutathione disulfide  (plastid)

41. GLUTATHIONE-REDUCT-NADPH-RXN (GLUTATHIONE_REDUCT_NADPH_RXN_p)
   NADPH + H+ + glutathione disulfide => NADP + 2 glutathione  (plastid)
   Genes: GLYMA.07G250600 or GLYMA.05G163500 or GLYMA.16G155700 or GLYMA.10G032100 or GLYMA.02G142000 or GLYMA.02G074200 or GLYMA.02G141800

42. 1.8.5.1-RXN (1_8_5_1_RXN_p)
   2 glutathione + L-dehydro-ascorbate => H+ + glutathione disulfide + L-ascorbate  (plastid)
   Genes: GLYMA.18G040100 or GLYMA.11G216400 or GLYMA.20G240300 or GLYMA.14G096700 or GLYMA.09G280900 or GLYMA.06G052600 or GLYMA.15G010700 or GLYMA.04G051900 or GLYMA.02G263800 or GLYMA.08G209900 or GLYMA.17G227700 or GLYMA.14G057300 or GLYMA.13G363100 or GLYMA.07G032600 or GLYMA.03G056300 or GLYMA.10G291100

43. Ascorbic acid peroxidase (L_ASCORBATE_PEROXIDASE_RXN_p)
   H+ + L-ascorbate + hydrogen peroxide => L-dehydro-ascorbate + 2 H2O  (plastid)
   Genes: GLYMA.U021900 or GLYMA.12G073100

44. L-ascorbate peroxidase (RXN_3521_p)
   2 H+ + 2 L-ascorbate + hydrogen peroxide => 2 H2O + 2 monodehydroascorbate radical  (plastid)
   Genes: GLYMA.02G209000 or GLYMA.19G103900 or GLYMA.15G180400 or GLYMA.01G162400 or GLYMA.14G177200 or GLYMA.12G073100 or GLYMA.12G032300 or GLYMA.10G072600 or GLYMA.04G248300 or GLYMA.01G164600 or GLYMA.11G107200 or GLYMA.01G164700 or GLYMA.06G114400 or GLYMA.11G078400 or GLYMA.19G051400 or GLYMA.U021900 or GLYMA.11G080900 or GLYMA.06G068200

45. monodehydroascorbate reductase (NADPH) (RXN_3522_p)
   NADPH + 2 monodehydroascorbate radical => H+ + NADP + 2 L-ascorbate  (plastid)
   Genes: GLYMA.10G067500 or GLYMA.11G209100

46. violaxanthin de-epoxidase (RXN_7984_p)
   H+ + L-ascorbate + violaxanthin => L-dehydro-ascorbate + H2O + antheraxanthin  (plastid)
   Genes: GLYMA.05G184900 or GLYMA.08G142900 or GLYMA.03G253500 or GLYMA.19G251000

47. RXN_7979_p
   NADPH + H+ + oxygen + antheraxanthin => NADP + H2O + violaxanthin  (plastid)
   Genes: GLYMA.04G180600 or GLYMA.20G058100 or GLYMA.02G289400 or GLYMA.09G098900 or GLYMA.14G153300 or GLYMA.17G075800 or GLYMA.01G186200 or GLYMA.17G174500 or GLYMA.09G000600 or GLYMA.14G025600 or GLYMA.15G205900 or GLYMA.13G155200 or GLYMA.11G055700

48. violaxanthin de-epoxidase (RXN_7985_p)
   H+ + L-ascorbate + antheraxanthin => L-dehydro-ascorbate + H2O + zeaxanthin  (plastid)
   Genes: GLYMA.05G184900 or GLYMA.08G142900 or GLYMA.03G253500 or GLYMA.19G251000

49. RXN_7978_p
   NADPH + H+ + oxygen + zeaxanthin => NADP + H2O + antheraxanthin  (plastid)
   Genes: GLYMA.04G180600 or GLYMA.20G058100 or GLYMA.02G289400 or GLYMA.09G098900 or GLYMA.14G153300 or GLYMA.17G075800 or GLYMA.01G186200 or GLYMA.17G174500 or GLYMA.09G000600 or GLYMA.14G025600 or GLYMA.15G205900 or GLYMA.13G155200 or GLYMA.11G055700

50. L-ascorbate peroxidase (RXN_3523_p)
   2 monodehydroascorbate radical => H+ + L-dehydro-ascorbate + L-ascorbate  (plastid)

51. RXN-15348 (RXN_15348_p)
   glutathione disulfide + hydrogen sulfide => glutathione + S-sulfanylglutathione  (plastid)

52. SULFITE-REDUCTASE-FERREDOXIN-RXN (SULFITE_REDUCTASE_FERREDOXIN_RXN_p)
   6 a reduced ferredoxin + 8 H+ + sulfite => 6 an oxidized ferredoxin + 3 H2O + hydrogen sulfide  (plastid)
   Genes: GLYMA.12G019400 or GLYMA.11G093200

53. ACSERLY-RXN (ACSERLY_RXN_p)
   O-acetyl-L-serine + hydrogen sulfide => H+ + Acetate + L-Cysteine  (plastid)
   Genes: GLYMA.19G242300 or GLYMA.03G244800 or GLYMA.20G229000 or GLYMA.08G164600 or GLYMA.10G247900 or GLYMA.01G237900 or GLYMA.11G005800 or GLYMA.07G206800 or GLYMA.20G148100 or GLYMA.03G006700 or GLYMA.15G262500 or GLYMA.20G228900 or GLYMA.02G138400 or GLYMA.10G159700 or GLYMA.19G119200 or GLYMA.10G159800 or GLYMA.18G234600 or GLYMA.09G258000 or GLYMA.01G051100

54. ACETATE--COA-LIGASE-RXN (ACETATE__COA_LIGASE_RXN_p)
   CoA + ATP + Acetate => AMP + acetyl-CoA + diphosphate  (plastid)
   Genes: GLYMA.15G135700 or GLYMA.09G029900 or GLYMA.07G242200 or GLYMA.17G031800 or GLYMA.07G242100 or GLYMA.08G115400 or GLYMA.06G208400 or GLYMA.05G155800 or GLYMA.15G207200 or GLYMA.19G107300 or GLYMA.16G044600 or GLYMA.05G157600 or GLYMA.08G113600 or GLYMA.04G144600

55. 2-ISOPROPYLMALATESYN-RXN (2_ISOPROPYLMALATESYN_RXN_p)
   3-methyl-2-oxobutanoate + acetyl-CoA + H2O => H+ + CoA + (2S)-2-isopropylmalate  (plastid)
   Genes: GLYMA.13G025200 or GLYMA.20G245300 or GLYMA.19G120600 or GLYMA.03G005700 or GLYMA.19G120400 or GLYMA.13G024700 or GLYMA.17G159700 or GLYMA.10G295400

56. 3-isopropylmalate dehydratase (3_ISOPROPYLMALISOM_RXN_p)
   (2S)-2-isopropylmalate => H2O + 2-isopropylmaleate  (plastid)
   Genes: GLYMA.07G032200 or GLYMA.08G210500 or GLYMA.12G176600 or GLYMA.14G217300 or GLYMA.17G256100 or GLYMA.20G199600 or GLYMA.16G057900

57. 3-isopropylmalate dehydratase (RXN_8991_p)
   H2O + 2-isopropylmaleate => (2R,3S)-3-isopropylmalate  (plastid)
   Genes: GLYMA.07G032200 or GLYMA.08G210500 or GLYMA.12G176600 or GLYMA.14G217300 or GLYMA.17G256100 or GLYMA.20G199600 or GLYMA.16G057900

58. 3-isopropylmalate dehydrogenase (3_ISOPROPYLMALDEHYDROG_RXN_p)
   NAD+ + (2R,3S)-3-isopropylmalate => H+ + NADH + (2S)-2-isopropyl-3-oxosuccinate  (plastid)
   Genes: GLYMA.15G005400 or GLYMA.13G367900 or GLYMA.11G079000

59. RXN-7800 (RXN_7800_p)
   H+ + (2S)-2-isopropyl-3-oxosuccinate => CARBON-DIOXIDE_p + 4-methyl-2-oxopentanoate  (plastid)

60. BRANCHED-CHAINAMINOTRANSFERLEU-RXN (BRANCHED_CHAINAMINOTRANSFERLEU_RXN_p)
   2-oxoglutarate + L-Leucine <=> L-glutamate + 4-methyl-2-oxopentanoate  (plastid)
   Genes: GLYMA.01G196300 or GLYMA.08G063300 or GLYMA.07G186100 or GLYMA.08G063200 or GLYMA.11G045300 or GLYMA.08G063000 or GLYMA.04G049200 or GLYMA.07G186000 or GLYMA.06G050100 or GLYMA.01G027400 or GLYMA.02G037600 or GLYMA.07G168700 or GLYMA.10G156700 or GLYMA.03G240100

61. ACETYLORNTRANSAM-RXN (ACETYLORNTRANSAM_RXN_p)
   L-glutamate + N-acetyl-L-glutamate 5-semialdehyde => 2-oxoglutarate + N-acetyl-L-ornithine  (plastid)
   Genes: GLYMA.07G118300 or GLYMA.10G255400

62. ASPAMINOTRANS-RXN (ASPAMINOTRANS_RXN_p)
   2-oxoglutarate + L-ASPARTATE_p <=> L-glutamate + Oxaloacetate  (plastid)
   Genes: GLYMA.08G138800 or GLYMA.11G238300 or GLYMA.11G238200 or GLYMA.05G181000 or GLYMA.18G019100 or GLYMA.18G177700 or GLYMA.06G082400 or GLYMA.03G037700 or GLYMA.17G216000 or GLYMA.04G080700 or GLYMA.14G111800 or GLYMA.01G131100 or GLYMA.06G275700 or GLYMA.16G203600 or GLYMA.09G152700 or GLYMA.12G129700

63. Isoleucine transaminase (BRANCHED_CHAINAMINOTRANSFERILEU_RXN_p)
   2-oxoglutarate + L-Isoleucine <=> L-glutamate + (S)-3-methyl-2-oxopentanoate  (plastid)
   Genes: GLYMA.10G156700 or GLYMA.03G240100

64. Valine transaminase (BRANCHED_CHAINAMINOTRANSFERVAL_RXN_p)
   2-oxoglutarate + L-Valine <=> 3-methyl-2-oxobutanoate + L-glutamate  (plastid)
   Genes: GLYMA.10G156700 or GLYMA.03G240100

65. GLURS_RXN_p
   H+ + ATP + L-glutamate + tRNAGlu => AMP + diphosphate + L-glutamyl-tRNAGlu  (plastid)
   Genes: GLYMA.10G125700 or GLYMA.14G153800 or GLYMA.10G141500 or GLYMA.07G124000 or GLYMA.03G097900 or GLYMA.20G090100

66. GLUTRNAREDUCT_RXN_p
   NADPH + L-glutamyl-tRNAGlu => NADP + tRNAGlu + glutamate-1-semialdehyde  (plastid)
   Genes: GLYMA.07G184700 or GLYMA.14G185700 or GLYMA.08G064700 or GLYMA.04G089800 or GLYMA.06G091600 or GLYMA.02G218300

67. GSAAMINOTRANS-RXN (GSAAMINOTRANS_RXN_p)
   glutamate-1-semialdehyde => 5-aminolevulinate  (plastid)
   Genes: GLYMA.06G002900 or GLYMA.04G002900 or GLYMA.14G221900

68. PORPHOBILSYNTH-RXN (PORPHOBILSYNTH_RXN_p)
   2 5-aminolevulinate => H+ + 2 H2O + porphobilinogen  (plastid)
   Genes: GLYMA.04G247700 or GLYMA.06G115000

69. OHMETHYLBILANESYN-RXN (OHMETHYLBILANESYN_RXN_p)
   H2O + 4 porphobilinogen => 4 ammonium + hydroxymethylbilane  (plastid)
   Genes: GLYMA.11G094700 or GLYMA.11G015400 or GLYMA.01G227400 or GLYMA.12G021100

70. UROGENIIISYN-RXN (UROGENIIISYN_RXN_p)
   hydroxymethylbilane => H2O + uroporphyrinogen-III  (plastid)
   Genes: GLYMA.06G037300 or GLYMA.04G037000

71. UROGENDECARBOX-RXN (UROGENDECARBOX_RXN_p)
   4 H+ + uroporphyrinogen-III => 4 CARBON-DIOXIDE_p + CoproporphyrinogenIII  (plastid)
   Genes: GLYMA.13G269900 or GLYMA.11G235400 or GLYMA.18G021500 or GLYMA.12G229700

72. QUINOPRIBOTRANS-RXN (QUINOPRIBOTRANS_RXN_p)
   CARBON-DIOXIDE_p + diphosphate + Nicotinate ribonucleotide => 2 H+ + 5-phospho-alpha;-D-ribose 1-diphosphate + quinolinate  (plastid)
   Genes: GLYMA.07G165500 or GLYMA.09G118600 or GLYMA.02G238100

73. ATPPHOSPHORIBOSYLTRANS-RXN (ATPPHOSPHORIBOSYLTRANS_RXN_p)
   H+ + ATP + 5-phospho-alpha;-D-ribose 1-diphosphate => diphosphate + 1-(5-phospho-beta;-D-ribosyl)-ATP  (plastid)
   Genes: GLYMA.03G176400 or GLYMA.14G136800 or GLYMA.19G177100

74. HISTPRATPHYD-RXN (HISTPRATPHYD_RXN_p)
   H2O + 1-(5-phospho-beta;-D-ribosyl)-ATP => 2 H+ + diphosphate + 1-(5-phospho-beta;-D-ribosyl)-AMP  (plastid)
   Genes: GLYMA.11G241900 or GLYMA.16G046900

75. HISTCYCLOHYD-RXN (HISTCYCLOHYD_RXN_p)
   H2O + 1-(5-phospho-beta;-D-ribosyl)-AMP => 1-(5-phospho-beta;-D-ribosyl)-5-[(5-phosphoribosylamino)methylideneamino]imidazole-4-carboxamide  (plastid)
   Genes: GLYMA.11G241900 or GLYMA.16G046900

76. PRIBFAICARPISOM-RXN (PRIBFAICARPISOM_RXN_p)
   1-(5-phospho-beta;-D-ribosyl)-5-[(5-phosphoribosylamino)methylideneamino]imidazole-4-carboxamide <=> phosphoribulosylformimino-AICAR-P  (plastid)
   Genes: GLYMA.10G072300 or GLYMA.02G054800 or GLYMA.13G153700

77. GLUTAMIDOTRANS-RXN (GLUTAMIDOTRANS_RXN_p)
   L-glutamine + phosphoribulosylformimino-AICAR-P => H+ + L-glutamate + 5-amino-1-(5-phospho-D-ribosyl)imidazole-4-carboxamide + D-erythro-imidazole-glycerol-phosphate  (plastid)
   Genes: GLYMA.08G317500 or GLYMA.18G093200 or GLYMA.08G319400 or GLYMA.18G108400 or GLYMA.18G108300 or GLYMA.08G323300

78. IMIDPHOSDEHYD-RXN (IMIDPHOSDEHYD_RXN_p)
   D-erythro-imidazole-glycerol-phosphate => H2O + imidazole acetol-phosphate  (plastid)
   Genes: GLYMA.20G145900 or GLYMA.02G118700 or GLYMA.10G248300

79. HISTAMINOTRANS-RXN (HISTAMINOTRANS_RXN_p)
   L-glutamate + imidazole acetol-phosphate => 2-oxoglutarate + L-histidinol-phosphate  (plastid)
   Genes: GLYMA.16G155800

80. GLUTAMATE-SYNTHASE-FERREDOXIN-RXN (GLUTAMATE_SYNTHASE_FERREDOXIN_RXN_p)
   2 a reduced ferredoxin + 2 H+ + 2-oxoglutarate + L-glutamine => 2 an oxidized ferredoxin + 2 L-glutamate  (plastid)
   Genes: GLYMA.03G128300 or GLYMA.19G130800

81. GLUTAMATE-N-ACETYLTRANSFERASE-RXN (GLUTAMATE_N_ACETYLTRANSFERASE_RXN_p)
   N-acetyl-L-ornithine + L-glutamate => N-acetyl-L-glutamate + L-ornithine  (plastid)
   Genes: GLYMA.10G044300 or GLYMA.13G131900 or GLYMA.18G131800

82. ACETYLGLUTKIN-RXN (ACETYLGLUTKIN_RXN_p)
   ATP + N-acetyl-L-glutamate => ADP + N-acetylglutamyl-phosphate  (plastid)
   Genes: GLYMA.06G074900 or GLYMA.04G073800

83. N-ACETYLGLUTPREDUCT-RXN (N_ACETYLGLUTPREDUCT_RXN_p)
   NADPH + H+ + N-acetylglutamyl-phosphate => NADP + phosphate + N-acetyl-L-glutamate 5-semialdehyde  (plastid)
   Genes: GLYMA.08G079000 or GLYMA.09G127500 or GLYMA.20G009400 or GLYMA.07G179700

84. ORNCARBAMTRANSFER-RXN (ORNCARBAMTRANSFER_RXN_p)
   L-ornithine + carbamoyl-phosphate <=> H+ + phosphate + L-citrulline  (plastid)
   Genes: GLYMA.06G030600 or GLYMA.04G030500 or GLYMA.08G206400

85. GLUTAMINESYN-RXN (GLUTAMINESYN_RXN_p)
   ATP + L-glutamate + ammonium => H+ + phosphate + ADP + L-glutamine  (plastid)
   Genes: GLYMA.12G109200 or GLYMA.10G060200 or GLYMA.15G102000 or GLYMA.09G173200 or GLYMA.13G210800 or GLYMA.07G104500 or GLYMA.02G244000 or GLYMA.02G127500 or GLYMA.15G186600 or GLYMA.18G041100 or GLYMA.14G213300 or GLYMA.14G213200 or GLYMA.11G215500 or GLYMA.02G243900

86. ANTHRANSYN-RXN (ANTHRANSYN_RXN_p)
   L-glutamine + chorismate => H+ + Pyruvate + L-glutamate + anthranilate  (plastid)
   Genes: GLYMA.16G058800 or GLYMA.20G012200 or GLYMA.07G175000 or GLYMA.20G103200 or GLYMA.10G286100 or GLYMA.18G028900 or GLYMA.18G028800

87. PRTRANS-RXN (PRTRANS_RXN_p)
   diphosphate + N-(5-phosphoribosyl)-anthranilate <=> anthranilate + 5-phospho-alpha;-D-ribose 1-diphosphate  (plastid)
   Genes: GLYMA.08G283100 or GLYMA.04G184900

88. OROPRIBTRANS-RXN (OROPRIBTRANS_RXN_p)
   diphosphate + orotidine 5'-phosphate <=> 5-phospho-alpha;-D-ribose 1-diphosphate + Orotate  (plastid)
   Genes: GLYMA.20G016900 or GLYMA.17G012700 or GLYMA.13G198700 or GLYMA.15G237000 or GLYMA.11G154200 or GLYMA.20G015500

89. PRPPAMIDOTRANS-RXN (PRPPAMIDOTRANS_RXN_p)
   diphosphate + L-glutamate + 5-phospho-beta;-D-ribosylamine <=> H2O + L-glutamine + 5-phospho-alpha;-D-ribose 1-diphosphate  (plastid)
   Genes: GLYMA.09G222700 or GLYMA.04G007300 or GLYMA.12G036200 or GLYMA.09G222600 or GLYMA.12G036100

90. CARBPSYN-RXN (CARBPSYN_RXN_p)
   H2O + 2 ATP + hydrogen carbonate + L-glutamine => 2 H+ + phosphate + 2 ADP + L-glutamate + carbamoyl-phosphate  (plastid)
   Genes: GLYMA.13G328600 or GLYMA.15G045100 or GLYMA.16G089200 or GLYMA.20G057200 or GLYMA.04G171000 or GLYMA.05G188500 or GLYMA.06G150000 or GLYMA.04G216000 or GLYMA.20G148800

91. ASPCARBTRANS-RXN (ASPCARBTRANS_RXN_p)
   L-ASPARTATE_p + carbamoyl-phosphate => H+ + phosphate + N-carbamoyl-L-aspartate  (plastid)
   Genes: GLYMA.14G021000 or GLYMA.02G293500 or GLYMA.09G110200 or GLYMA.08G086000 or GLYMA.05G131400

92. DIHYDROOROT-RXN (DIHYDROOROT_RXN_p)
   H+ + N-carbamoyl-L-aspartate => H2O + DI-H-OROTATE_p  (plastid)
   Genes: GLYMA.06G291600 or GLYMA.16G076200 or GLYMA.12G114500

93. CARBAMATE-KINASE-RXN (CARBAMATE_KINASE_RXN_p)
   2 H+ + ADP + carbamoyl-phosphate => CARBON-DIOXIDE_p + ATP + ammonium  (plastid)

94. RIBULOSE-BISPHOSPHATE-CARBOXYLASE-RXN (RIBULOSE_BISPHOSPHATE_CARBOXYLASE_RXN_p)
   CARBON-DIOXIDE_p + H2O + D-ribulose-1,5-bisphosphate => 2 H+ + 2 3-phospho-D-glycerate  (plastid)
   Genes: GLYMA.13G046200 or GLYMA.19G047000 or GLYMA.18G296900 or GLYMA.19G046800 or GLYMA.14G089500 or GLYMA.19G046600 or GLYMA.08G365300 or GLYMA.18G182200 or GLYMA.12G061600 or GLYMA.13G097100 or GLYMA.19G046900 or GLYMA.18G182300

95. 3PGAREARR-RXN (3PGAREARR_RXN_p)
   2-phospho-D-glycerate <=> 3-phospho-D-glycerate  (plastid)
   Genes: GLYMA.09G270500 or GLYMA.18G219100 or GLYMA.18G279400

96. PGLYCDEHYDROG-RXN (PGLYCDEHYDROG_RXN_p)
   NAD+ + 3-phospho-D-glycerate <=> H+ + NADH + 3-phospho-hydroxypyruvate  (plastid)
   Genes: GLYMA.10G261400 or GLYMA.07G003400 or GLYMA.20G129400 or GLYMA.08G223300 or GLYMA.13G372200

97. PSERTRANSAM-RXN (PSERTRANSAM_RXN_p)
   L-glutamate + 3-phospho-hydroxypyruvate => 2-oxoglutarate + 3-phospho-L-serine  (plastid)
   Genes: GLYMA.19G232600 or GLYMA.02G041900 or GLYMA.01G159800 or GLYMA.11G084400

98. GLUTAMATE-SYNTHASE-NADH-RXN (GLUTAMATE_SYNTHASE_NADH_RXN_p)
   H+ + NADH + 2-oxoglutarate + L-glutamine => NAD+ + 2 L-glutamate  (plastid)
   Genes: GLYMA.08G269200 or GLYMA.18G066600 or GLYMA.04G236900 or GLYMA.14G162300 or GLYMA.06G127400 or GLYMA.19G065600

99. GLUTCYSLIG-RXN (GLUTCYSLIG_RXN_p)
   ATP + L-glutamate + L-Cysteine => H+ + phosphate + ADP + L-GAMMA-GLUTAMYLCYSTEINE_p  (plastid)
   Genes: GLYMA.08G014300 or GLYMA.01G219900 or GLYMA.05G207600 or GLYMA.11G023600

100. GLUTKIN-RXN (GLUTKIN_RXN_p)
   ATP + L-glutamate => ADP + gamma;-L-glutamyl 5-phosphate  (plastid)
   Genes: GLYMA.14G110800 or GLYMA.14G065600 or GLYMA.01G099800 or GLYMA.07G137300 or GLYMA.18G034300 or GLYMA.18G188000 or GLYMA.03G069400 or GLYMA.02G251100

101. GLUTSEMIALDEHYDROG-RXN (GLUTSEMIALDEHYDROG_RXN_p)
   NADPH + H+ + gamma;-L-glutamyl 5-phosphate => NADP + phosphate + L-glutamate-5-semialdehyde  (plastid)
   Genes: GLYMA.14G110800 or GLYMA.14G065600 or GLYMA.01G099800 or GLYMA.07G137300 or GLYMA.18G034300 or GLYMA.18G188000 or GLYMA.03G069400 or GLYMA.02G251100

102. SPONTPRO-RXN (SPONTPRO_RXN_p)
   H+ + H2O + (S)-1-pyrroline-5-carboxylate <=> L-glutamate-5-semialdehyde  (plastid)

103. N-ACETYLTRANSFER-RXN (N_ACETYLTRANSFER_RXN_p)
   acetyl-CoA + L-glutamate => H+ + CoA + N-acetyl-L-glutamate  (plastid)
   Genes: GLYMA.01G194700 or GLYMA.10G044300 or GLYMA.05G106300 or GLYMA.05G106200 or GLYMA.17G160300 or GLYMA.11G047200 or GLYMA.13G131900 or GLYMA.18G131800

104. PREPHENATE-TRANSAMINE-RXN (PREPHENATE_TRANSAMINE_RXN_p)
   2-oxoglutarate + L-arogenate <=> L-glutamate + prephenate  (plastid)
   Genes: GLYMA.08G138800 or GLYMA.11G238300 or GLYMA.11G238200 or GLYMA.05G181000 or GLYMA.18G019100 or GLYMA.18G177700

105. PROLINE-MULTI (PROLINE_MULTI_p)
   NADPH + H+ + ATP + L-glutamate => NADP + phosphate + ADP + L-glutamate-5-semialdehyde  (plastid)

106. RXN-7737 (RXN_7737_p)
   2-oxoglutarate + L,L-diaminopimelate <=> H+ + H2O + L-glutamate + (S)-2,3,4,5-tetrahydrodipicolinate  (plastid)
   Genes: GLYMA.08G180600 or GLYMA.07G185700 or GLYMA.08G063500 or GLYMA.15G051800 or GLYMA.14G167600 or GLYMA.14G167700

107. 2,3,4,5-tetrahydrodipicolinate:NAD(P)+ oxidoreductase (DIHYDROPICRED_RXN_NAD_p)
   NAD+ + (S)-2,3,4,5-tetrahydrodipicolinate => H+ + NADH + 2-3-DIHYDRODIPICOLINATE_p  (plastid)
   Genes: GLYMA.07G060300 or GLYMA.16G028900

108. DIHYDROPICRED_RXN_(NADP)_p
   NADPH + H+ + 2-3-DIHYDRODIPICOLINATE_p => NADP + (S)-2,3,4,5-tetrahydrodipicolinate  (plastid)
   Genes: GLYMA.07G060300 or GLYMA.16G028900

109. Tyrosine transaminase (TYRAMINOTRANS_RXN_p)
   2-oxoglutarate + L-Tyrosine <=> L-glutamate + 4-hydroxyphenylpyruvate  (plastid)
   Genes: GLYMA.09G152700 or GLYMA.01G027400 or GLYMA.02G037600 or GLYMA.16G203600

110. CHORISMATEMUT-RXN (CHORISMATEMUT_RXN_p)
   chorismate <=> prephenate  (plastid)
   Genes: GLYMA.02G113000 or GLYMA.13G059400 or GLYMA.01G054500 or GLYMA.17G222700 or GLYMA.08G241000 or GLYMA.19G027100 or GLYMA.02G113100 or GLYMA.04G061100 or GLYMA.06G061700 or GLYMA.14G102700

111. RXN0-5114 (RXN0_5114_p)
   H2O + 3-phospho-L-serine => phosphate + L-Serine  (plastid)
   Genes: GLYMA.06G203300 or GLYMA.04G162700

112. CYSTATHIONINE-BETA-SYNTHASE-RXN (CYSTATHIONINE_BETA_SYNTHASE_RXN_p)
   HOMO-CYS_p + L-Serine => H2O + L-cystathionine  (plastid)
   Genes: GLYMA.14G014000

113. CYSTATHIONINE-BETA-LYASE-RXN (CYSTATHIONINE_BETA_LYASE_RXN_p)
   H2O + L-cystathionine => Pyruvate + ammonium + HOMO-CYS_p  (plastid)
   Genes: GLYMA.03G129700 or GLYMA.02G299900 or GLYMA.19G132000

114. HOMOCYSMETB12_RXN_p
   5-METHYL-THF_p + HOMO-CYS_p => Tetrahydrofolate + L-Methionine  (plastid)

115. ACETOLACTSYN-RXN (ACETOLACTSYN_RXN_p)
   H+ + 2 Pyruvate => CARBON-DIOXIDE_p + (S)-2-acetolactate  (plastid)
   Genes: GLYMA.01G070700 or GLYMA.04G196100 or GLYMA.06G169700 or GLYMA.08G126100 or GLYMA.13G241000 or GLYMA.05G167700 or GLYMA.15G072500

116. ketol-acid reductoisomerase (ACETOLACTREDUCTOISOM_RXN_p)
   NADPH + H+ + (S)-2-acetolactate => NADP + (R)-2,3-dihydroxy-3-methylbutanoate  (plastid)
   Genes: GLYMA.06G283200 or GLYMA.12G210000 or GLYMA.13G291300 or GLYMA.12G122900 or GLYMA.04G181400

117. DIHYDROXYISOVALDEHYDRAT-RXN (DIHYDROXYISOVALDEHYDRAT_RXN_p)
   (R)-2,3-dihydroxy-3-methylbutanoate => 3-methyl-2-oxobutanoate + H2O  (plastid)
   Genes: GLYMA.13G207900

118. RXN0-5224 (RXN0_5224_p)
   H+ + hydrogen carbonate <=> CARBON-DIOXIDE_p + H2O  (plastid)

119. 2-aceto-2-hydroxy-butyrate synthase (ACETOOHBUTSYN_RXN_p)
   H+ + 2-oxobutanoate + Pyruvate => CARBON-DIOXIDE_p + (S)-2-aceto-2-hydroxybutanoate  (plastid)

120. ACETOOHBUTREDUCTOISOM-RXN (ACETOOHBUTREDUCTOISOM_RXN_p)
   NADPH + H+ + (S)-2-aceto-2-hydroxybutanoate => NADP + (R)-2,3-dihydroxy-3-methylpentanoate  (plastid)

121. 2,3-Dihydroxy-3-methylvalerate dehydratase (DIHYDROXYMETVALDEHYDRAT_RXN_p)
   (R)-2,3-dihydroxy-3-methylpentanoate => H2O + (S)-3-methyl-2-oxopentanoate  (plastid)

122. 4-hydroxy-tetrahydrodipicolinate synthase (DIHYDRODIPICSYN_RXN_p)
   Pyruvate + L-aspartate-semialdehyde => H+ + 2 H2O + 2-3-DIHYDRODIPICOLINATE_p  (plastid)
   Genes: GLYMA.18G221700 or GLYMA.03G022300 or GLYMA.09G268200 or GM-DAPA

123. DXS-RXN (DXS_RXN_p)
   H+ + D-glyceraldehyde 3-phosphate + Pyruvate => CARBON-DIOXIDE_p + 1-deoxy-D-xylulose 5-phosphate  (plastid)
   Genes: GLYMA.04G069600 or GLYMA.17G066500 or GLYMA.18G148700 or GLYMA.08G277100 or GLYMA.13G213500 or GLYMA.13G093900 or GLYMA.08G277000 or GLYMA.09G200500 or GLYMA.07G252600 or GLYMA.14G135000 or GLYMA.15G099300 or GLYMA.06G071300 or GLYMA.17G021800

124. DXPREDISOM-RXN (DXPREDISOM_RXN_p)
   NADPH + H+ + 1-deoxy-D-xylulose 5-phosphate => NADP + 2-C-methyl-D-erythritol 4-phosphate  (plastid)
   Genes: GLYMA.17G066500 or GLYMA.13G093900 or GLYMA.16G089000 or GLYMA.05G037500 or GLYMA.17G089600

125. 2.7.7.60-RXN (2_7_7_60_RXN_p)
   H+ + 2-C-methyl-D-erythritol 4-phosphate + CTP => 4-(cytidine 5'-diphospho)-2-C-methyl-D-erythritol + diphosphate  (plastid)
   Genes: GLYMA.17G002400

126. 2.7.1.148-RXN (2_7_1_148_RXN_p)
   4-(cytidine 5'-diphospho)-2-C-methyl-D-erythritol + ATP => H+ + ADP + 2-phospho-4-(cytidine 5'-diphospho)-2-C-methyl-D-erythritol  (plastid)
   Genes: GLYMA.17G179800 or GLYMA.20G046800 or GLYMA.13G072700

127. RXN0-302 (RXN0_302_p)
   2-phospho-4-(cytidine 5'-diphospho)-2-C-methyl-D-erythritol => CMP + 2-C-methyl-D-erythritol-2,4-cyclodiphosphate  (plastid)
   Genes: GLYMA.12G139900 or GLYMA.11G021400

128. RXN0-882 (RXN0_882_p)
   2 a reduced ferredoxin + H+ + 2-C-methyl-D-erythritol-2,4-cyclodiphosphate => 2 an oxidized ferredoxin + H2O + 1-hydroxy-2-methyl-2-(E)-butenyl 4-diphosphate  (plastid)
   Genes: GLYMA.13G326400 or GLYMA.12G173200

129. ISPH2-RXN (ISPH2_RXN_NADP_p)
   NADPH + H+ + 1-hydroxy-2-methyl-2-(E)-butenyl 4-diphosphate => NADP + H2O + DELTA3-ISOPENTENYL-PP_p  (plastid)
   Genes: GLYMA.12G046000 or GLYMA.11G120900

130. FARNESYLTRANSTRANSFERASE-RXN (FARNESYLTRANSTRANSFERASE_RXN_p)
   DELTA3-ISOPENTENYL-PP_p + (2E,6E)-farnesyl diphosphate => diphosphate + geranylgeranyl diphosphate  (plastid)
   Genes: GLYMA.16G141700 or GLYMA.01G178300 or GLYMA.13G326600 or GLYMA.02G059000 or GLYMA.11G063900 or GLYMA.19G144800 or GLYMA.14G023000 or GLYMA.13G262200 or GLYMA.15G243100 or GLYMA.08G093400

131. RXN-7658 (RXN_7658_p)
   NADPH + H+ + geranylgeranyl diphosphate => NADP + dihydrogeranylgeranyl-PP  (plastid)

132. RXN-7659 (RXN_7659_p)
   NADPH + H+ + dihydrogeranylgeranyl-PP => NADP + tetrahydrogeranylgeranyl-PP  (plastid)

133. RXN-7660 (RXN_7660_p)
   NADPH + H+ + tetrahydrogeranylgeranyl-PP => NADP + phytyl diphosphate  (plastid)

134. RXN-7674 (RXN_7674_p)
   H+ + phytyl diphosphate + chlorophyllide b => diphosphate + CHLOROPHYLL-B_p  (plastid)

135. RXN-7678 (RXN_7678_NADP_p)
   NADPH + CHLOROPHYLL-B_p => NADP + 71-hydroxychlorophyll a  (plastid)
   Genes: GLYMA.15G215900 or GLYMA.07G085700 or GLYMA.09G191200

136. RXN-7679 (RXN_7679_p)
   2 a reduced ferredoxin + 2 H+ + 71-hydroxychlorophyll a => 2 an oxidized ferredoxin + H2O + CHLOROPHYLL-A_p  (plastid)
   Genes: GLYMA.10G128400 or GLYMA.20G079900

137. RXN1F-66 (RXN1F_66_p)
   H+ + phytyl diphosphate + chlorophyllide a <=> diphosphate + CHLOROPHYLL-A_p  (plastid)
   Genes: GLYMA.16G098000 or GLYMA.18G203400 or GLYMA.07G152300 or GLYMA.16G098300

138. 1.18.1.2-RXN (1_18_1_2_RXN_p)
   2 a reduced ferredoxin + H+ + NADP <=> NADPH + 2 an oxidized ferredoxin  (plastid)
   Genes: GLYMA.01G165700 or GLYMA.09G024100 or GLYMA.15G130100 or GLYMA.11G077600 or GLYMA.16G127300 or GLYMA.02G047600

139. RXN490_3650_p
   an oxidized ferredoxin + a reduced plastocyanin + Photon => a reduced ferredoxin + an oxidized plastocyanin  (plastid)
   Genes: GLYMA.09G087700 or GLYMA.19G260600 or GLYMA.11G181100 or GLYMA.13G088500 or GLYMA.12G092000 or GLYMA.15G194300 or GLYMA.04G112800 or GLYMA.03G261500 or GLYMA.06G321900 or GLYMA.07G049000 or GLYMA.16G017600 or GLYMA.06G150300 or GLYMA.04G215800 or GLYMA.09G090100 or GLYMA.18G155300 or GLYMA.05G022900 or GLYMA.18G241700 or GLYMA.07G143800 or GLYMA.U016600 or GLYMA.09G144500 or GLYMA.06G224500 or GLYMA.09G250800

140. PLASTOQUINOL__PLASTOCYANIN_REDUCTASE_RXN_p
   2 H+ + PLASTOQUINOL-1_p + 2 an oxidized plastocyanin => a plastoquinone + 4 Pumped-PROTON_p + 2 a reduced plastocyanin  (plastid)
   Genes: GLYMA.01G058600 or GLYMA.12G199400 or GLYMA.13G302900

141. Ferredoxin Plastoquinone Reductase (Ferredoxin_Plastoquinone_Reductase_p)
   2 a reduced ferredoxin + 2 H+ + a plastoquinone => 2 an oxidized ferredoxin + PLASTOQUINOL-1_p  (plastid)

142. Plastoquinol_Oxidase_p
   2 PLASTOQUINOL-1_p + oxygen => 2 H2O + 2 a plastoquinone  (plastid)

143. NADPH_Dehydrogenase_p
   2 a reduced ferredoxin + 6 H+ + a plastoquinone => 2 an oxidized ferredoxin + PLASTOQUINOL-1_p + 4 Pumped-PROTON_p  (plastid)

144. Plastidial ATP Synthase (Plastidial_ATP_Synthase_p)
   3 phosphate + 3 ADP + 14 Pumped-PROTON_p => 11 H+ + 3 H2O + 3 ATP  (plastid)

145. PSII-RXN (PSII_RXN_p)
   2 H2O + 2 a plastoquinone + 4 Photon => 2 PLASTOQUINOL-1_p + oxygen  (plastid)
   Genes: GLYMA.17G262400 or GLYMA.19G227400 or GLYMA.04G014500 or GLYMA.06G073600 or GLYMA.07G148400 or GLYMA.14G224100 or GLYMA.06G055500 or GLYMA.15G174200 or GLYMA.04G055300 or GLYMA.19G093600 or GLYMA.03G123100 or GLYMA.03G230300 or GLYMA.06G014500 or GLYMA.09G073900 or GLYMA.06G122400 or GLYMA.09G067700 or GLYMA.19G126700 or GLYMA.04G241000 or GLYMA.04G072300 or GLYMA.13G028200 or GLYMA.11G162200 or GLYMA.04G095000 or GLYMA.05G073600 or GLYMA.08G281300 or GLYMA.06G217900 or GLYMA.01G153500

146. FERREDOXIN--NITRITE-REDUCTASE-RXN (FERREDOXIN__NITRITE_REDUCTASE_RXN_p)
   6 a reduced ferredoxin + 8 H+ + Nitrite => 6 an oxidized ferredoxin + 2 H2O + ammonium  (plastid)
   Genes: GLYMA.02G132100 or GLYMA.07G212800

147. Linolenoyl_ACP_desaturase_p
   2 a reduced ferredoxin + 2 H+ + oxygen + Linoleoyl-ACPs_p => 2 an oxidized ferredoxin + 2 H2O + Linolenoyl-ACPs_p  (plastid)

148. Alpha-Linolenoyl-ACP-hydrolase (Alpha_Linolenoyl_ACP_hydrolase_p)
   H2O + Linolenoyl-ACPs_p => H+ + a holo-[acyl-carrier protein] + Alpha-linolenate  (plastid)

149. MALONYL-COA-ACP-TRANSACYL-RXN (MALONYL_COA_ACP_TRANSACYL_RXN_p)
   a holo-[acyl-carrier protein] + malonyl-CoA => CoA + a malonyl-[acp]  (plastid)
   Genes: GLYMA.03G110900 or GLYMA.18G057700 or GLYMA.11G164500

150. 2.3.1.180-RXN (2_3_1_180_RXN_p)
   H+ + acetyl-CoA + a malonyl-[acp] => CARBON-DIOXIDE_p + CoA + an acetoacetyl-[acp]  (plastid)
   Genes: GLYMA.09G277400 or GLYMA.18G211400 or GLYMA.15G003100